Terpenoid backbone biosynthesis in Bacteroides stercoris
Subsystem of Bifidobacterium stercoris ATCC 43183 (AlGepe/BioDataAnalysis), a genome-scale metabolic model of Bacteroides stercoris. It holds 13 reactions and 8 genes.

1. 1-deoxy-D-xylulose 5-phosphate synthase (DXPS), EC 4.1.3.37
   proton + pyruvate + Glyceraldehyde 3-phosphate => carbon dioxide + 1-deoxy-D-xylulose 5-phosphate  (cytosol)
   Genes: g.239977.CDS.1372

2. 1-deoxy-D-xylulose reductoisomerase, reversible (DXPRIr), EC 1.1.1.267
   proton + Nicotinamide adenine dinucleotide phosphate - reduced + 1-deoxy-D-xylulose 5-phosphate <=> Nicotinamide adenine dinucleotide phosphate + 2-C-methyl-D-erythritol 4-phosphate  (cytosol)
   Genes: g.239977.CDS.231

3. 2-C-methyl-D-erythritol 4-phosphate cytidylyltransferase (MEPCT), EC 2.7.7.60
   proton + CTP + 2-C-methyl-D-erythritol 4-phosphate => Diphosphate + 4-(cytidine 5-diphospho)-2-C-methyl-D-erythritol  (cytosol)
   Genes: g.239977.CDS.1032 or g.239977.CDS.1264

4. 4-(cytidine 5-diphospho)-2-C-methyl-D-erythritol kinase (CDPMEK), EC 2.7.1.148
   ATP + 4-(cytidine 5-diphospho)-2-C-methyl-D-erythritol => proton + ADP + 2-phospho-4-(cytidine 5-diphospho)-2-C-methyl-D-erythritol  (cytosol)
   Genes: g.239977.CDS.958

5. 2-C-methyl-D-erythritol 2,4-cyclodiphosphate synthase (MECDPS), EC 4.6.1.12
   2-phospho-4-(cytidine 5-diphospho)-2-C-methyl-D-erythritol => CMP + 2-C-methyl-D-erythritol 2,4-cyclodiphosphate  (cytosol)
   Genes: g.239977.CDS.1428

6. 2C-methyl-D-erythritol 2,4 cyclodiphosphate dehydratase (MECDPDH2), EC 1.17.7.1
   Nicotinamide adenine dinucleotide - reduced + 2-C-methyl-D-erythritol 2,4-cyclodiphosphate => Water + Nicotinamide adenine dinucleotide + 1-hydroxy-2-methyl-2-(E)-butenyl 4-diphosphate  (cytosol)
   Genes: g.239977.CDS.929

7. 1-hydroxy-2-methyl-2-(E)-butenyl 4-diphosphate reductase (dmpp) (DMPPS), EC 1.17.1.2
   proton + Nicotinamide adenine dinucleotide - reduced + 1-hydroxy-2-methyl-2-(E)-butenyl 4-diphosphate => Water + Nicotinamide adenine dinucleotide + Dimethylallyl diphosphate  (cytosol)
   Genes: g.239977.CDS.199

8. 4-hydroxy-3-methylbut-2-enyl diphosphate reductase (NADP), reversible (DMPPS2r), EC 1.17.1.2
   proton + Nicotinamide adenine dinucleotide phosphate - reduced + 1-hydroxy-2-methyl-2-(E)-butenyl 4-diphosphate <=> Water + Nicotinamide adenine dinucleotide phosphate + Dimethylallyl diphosphate  (cytosol)
   Genes: g.239977.CDS.199

9. 1-hydroxy-2-methyl-2-(E)-butenyl 4-diphosphate reductase (ipdp) (IPDPS), EC 1.17.1.2
   proton + Nicotinamide adenine dinucleotide - reduced + 1-hydroxy-2-methyl-2-(E)-butenyl 4-diphosphate => Water + Nicotinamide adenine dinucleotide + Isopentenyl diphosphate  (cytosol)
   Genes: g.239977.CDS.199

10. all-trans-Heptaprenyltransferase (HETT), EC 2.5.1.90
   all-trans-Heptaprenyl diphosphate + Isopentenyl diphosphate => Diphosphate + all-trans-Octaprenyl diphosphate  (cytosol)
   Genes: unknown gene

11. trans-hexaprenyltranstransferase (HEXTT), EC 2.5.1.30
   Isopentenyl diphosphate + all-trans-Hexaprenyl diphosphate => Diphosphate + all-trans-Heptaprenyl diphosphate  (cytosol)
   Genes: unknown gene

12. Hexaprenyl-pyrophosphate-synthase (IPFPHS), EC 2.5.1.83
   3 Isopentenyl diphosphate + Farnesyl diphosphate => 3 Diphosphate + all-trans-Hexaprenyl diphosphate  (cytosol)
   Genes: unknown gene

13. isopentenyl-diphosphateNAD(P)+ oxidoreductase (IPDPS2), EC 1.17.1.2
   proton + Nicotinamide adenine dinucleotide phosphate - reduced + 1-hydroxy-2-methyl-2-(E)-butenyl 4-diphosphate => Water + Nicotinamide adenine dinucleotide phosphate + Isopentenyl diphosphate  (cytosol)
   Genes: g.239977.CDS.199

Genes: g.239977.CDS.958, g.239977.CDS.199, g.239977.CDS.231, g.239977.CDS.1372, g.239977.CDS.929, g.239977.CDS.1428, g.239977.CDS.1032, g.239977.CDS.1264